Glutamine, Glutamate, Aspartate and Asparagine Biosynthesis in Escherichia coli K-12
Subsystem of Escherichia_coli_K12_SEED_model (yw595/SEED), a genome-scale metabolic model of Escherichia coli K-12. It holds 9 reactions and 12 genes.

1. L-Glutamine amidohydrolase, EC 3.5.1.38
   H2O + L-Glutamine → NH3 + L-Glutamate  (cytosol)
   Genes: (peg.1511) or (peg.481)

2. L-Glutamate:ammonia ligase (ADP-forming), EC 6.3.1.2
   ATP + NH3 + L-Glutamate → ADP + Phosphate + L-Glutamine + H+  (cytosol)
   Genes: peg.3790

3. L-aspartate:L-glutamine amido-ligase (AMP-forming), EC 6.3.5.4
   H2O + ATP + L-Aspartate + L-Glutamine → PPi + AMP + L-Glutamate + L-Asparagine  (cytosol)
   Genes: peg.664

4. L-Glutamate racemase, EC 5.1.1.3
   L-Glutamate ⇌ D-Glutamate  (cytosol)
   Genes: peg.3887

5. L-Aspartate:2-oxoglutarate aminotransferase, EC 2.6.1.1
   2-Oxoglutarate + L-Aspartate ⇌ L-Glutamate + Oxaloacetate  (cytosol)
   Genes: peg.913

6. L-Glutamate:NADP+ oxidoreductase (transaminating), EC 1.4.1.13
   NADP + 2 L-Glutamate ⇌ NADPH + 2-Oxoglutarate + L-Glutamine + H+  (cytosol)
   Genes: peg.3155 and peg.3156

7. L-Asparagine amidohydrolase, EC 3.5.1.38
   H2O + L-Asparagine → NH3 + L-Aspartate  (cytosol)
   Genes: (peg.1750) or (peg.2908)

8. L-Aspartate ammonia-lyase, EC 4.3.1.1
   L-Aspartate ⇌ NH3 + Fumarate  (cytosol)
   Genes: peg.4050

9. L-Aspartate:ammonia ligase (AMP-forming), EC 6.3.1.1, 6.3.5.4
   ATP + NH3 + L-Aspartate → PPi + AMP + L-Asparagine  (cytosol)
   Genes: peg.3681

Genes: peg.1511, peg.481, peg.3790, peg.3887, peg.4050, peg.913, peg.664, peg.1750, peg.2908, peg.3155, peg.3156, peg.3681